One subsystem of AGORA2 Escherichia coli O111 H str 11128, a genome-scale metabolic model of Escherichia coli O111 H str 11128, version 2.01: 23 reactions and 17 genes.

1. Carbamoyl-Phosphate Synthase (Glutamine-Hydrolysing), EC 6.3.5.5
   2 ATP + L-glutamine + H2O + Bicarbonate -> 2 ADP + Carbamoyl phosphate + L-glutamate + 2 H+ + phosphate  (cytosol)
   Genes: 585396.4.30_4.peg or 585396.4.31_1.peg
   Rhea 18636; KEGG R00575; MetaNetX MNXR96485

2. aspartate carbamoyltransferase, EC 2.1.3.2
   L-aspartate + Carbamoyl phosphate -> N-Carbamoyl-L-aspartate + H+ + phosphate  (cytosol)
   Genes: 585396.4.5347_5.peg
   Rhea 20016; KEGG R01397; MetaNetX MNXR96080

3. Dihydroorotase, EC 3.5.2.3
   (S)-dihydroorotate + H2O <-> N-Carbamoyl-L-aspartate + H+  (cytosol)
   Genes: 585396.4.1395_6.peg
   Rhea 24299; KEGG R01993; MetaNetX MNXR97428

4. CTP Synthase (Glutamine), EC 6.3.4.2
   ATP + L-glutamine + H2O + UTP -> ADP + CTP + L-glutamate + 2 H+ + phosphate  (cytosol)
   Genes: 585396.4.3625_19.peg
   Rhea 26429; KEGG R00573; MetaNetX MNXR96945

5. dihydoorotic acid dehydrogenase (quinone8), EC 1.3.5.2
   (S)-dihydroorotate + Ubiquinone-8 -> Orotate + Ubiquinol-8  (cytosol)
   Genes: 585396.4.1057_12.peg
   MetaNetX MNXR68704

6. Orotidine-5-phosphate pyrophosphate phosphoribosyltransferase, EC 2.4.2.10
   Orotate + 5-Phospho-alpha-D-ribose 1-diphosphate -> Orotidine 5-phosphate + Diphosphate  (cytosol)
   Genes: 585396.4.4621_13.peg
   MetaNetX MNXR69599

7. Orotidine-5-Phosphate Decarboxylase, EC 4.1.1.23
   H+ + Orotidine 5-phosphate -> CO2 + UMP  (cytosol)
   Genes: 585396.4.1728_14.peg
   Rhea 11599; KEGG R00965; MetaNetX MNXR102190

8. dihydroorotic acid (menaquinone-8), EC 1.3.5.2
   (S)-dihydroorotate + Menaquinone 8 -> Menaquinol 8 + Orotate  (cytosol)
   Genes: 585396.4.1057_12.peg
   MetaNetX MNXR26702

9. Uridine Kinase (ATP:Uridine), EC 2.7.1.213, 2.7.1.48
   ATP + Uridine -> ADP + H+ + UMP  (cytosol)
   Genes: ECO111_RS14565
   KEGG R00964; MetaNetX MNXR105162

10. cytidine kinase (dCTP:Cytidine), EC 2.7.1.48
   Cytidine + dCTP -> CMP + dCDP + H+  (cytosol)
   Genes: ECO111_RS14565
   MetaNetX MNXR73903

11. cytidine kinase (dUTP:Cytidine), EC 2.7.1.48
   Cytidine + dUTP -> CMP + dUDP + H+  (cytosol)
   Genes: ECO111_RS14565
   MetaNetX MNXR73904

12. cytidine kinase (dATP:Cytidine), EC 2.7.1.48
   Cytidine + dATP -> CMP + dADP + H+  (cytosol)
   Genes: ECO111_RS14565
   MetaNetX MNXR59265

13. cytidine kinase (dGTP:Cytidine), EC 2.7.1.48
   Cytidine + dGTP -> CMP + dGDP + H+  (cytosol)
   Genes: ECO111_RS14565
   MetaNetX MNXR73843

14. cytidine kinase (dTTP:Cytidine), EC 2.7.1.48
   Cytidine + dTTP -> CMP + dTDP + H+  (cytosol)
   Genes: ECO111_RS14565
   MetaNetX MNXR73844

15. uridine kinase (GTP:Uridine), EC 2.7.1.48
   GTP + Uridine -> GDP + H+ + UMP  (cytosol)
   Genes: ECO111_RS14565
   KEGG R00968; MetaNetX MNXR105163

16. uridine kinase (ITP:Uridine), EC 2.7.1.48
   ITP(3-) + Uridine -> H+ + IDP(3-) + UMP  (cytosol)
   Genes: ECO111_RS14565
   KEGG R00970; MetaNetX MNXR105164

17. uridine kinase (UTP:Uridine), EC 2.7.1.48
   Uridine + UTP -> H+ + UDP + UMP  (cytosol)
   Genes: ECO111_RS14565
   MetaNetX MNXR73712

18. uridine kinase (dCTP:Uridine), EC 2.7.1.48
   dCTP + Uridine -> dCDP + H+ + UMP  (cytosol)
   Genes: ECO111_RS14565
   MetaNetX MNXR73895

19. uridine kinase (dUTP:Uridine), EC 2.7.1.48
   dUTP + Uridine -> dUDP + H+ + UMP  (cytosol)
   Genes: ECO111_RS14565
   MetaNetX MNXR73896

20. uridine kinase (dATP:Uridine), EC 2.7.1.48
   dATP + Uridine -> dADP + H+ + UMP  (cytosol)
   Genes: ECO111_RS14565
   MetaNetX MNXR59266

21. uridine kinase (dGTP:Uridine), EC 2.7.1.48
   dGTP + Uridine -> dGDP + H+ + UMP  (cytosol)
   Genes: ECO111_RS14565
   MetaNetX MNXR73814

22. uridine kinase (dTTP:Uridine), EC 2.7.1.48
   dTTP + Uridine -> dTDP + H+ + UMP  (cytosol)
   Genes: ECO111_RS14565
   MetaNetX MNXR73845

23. yUMP synthetase, EC 4.2.1.70
   alpha-D-Ribose 5-phosphate + uracil <-> H2O + Pseudouridine 5-phosphate  (cytosol)
   Genes: (ECO111_RS20860 and ECO111_RS15995) or (ECO111_RS15175 and ECO111_RS07245 and ECO111_RS08685 and ECO111_RS00310 and ECO111_RS07845 and ECO111_RS17340)
   MetaNetX MNXR70083

Genes: 585396.4.5347_5.peg, 585396.4.30_4.peg, 585396.4.31_1.peg, 585396.4.3625_19.peg, 585396.4.1057_12.peg, 585396.4.1395_6.peg, 585396.4.1728_14.peg, 585396.4.4621_13.peg, ECO111_RS14565, ECO111_RS20860, ECO111_RS15995, ECO111_RS15175, ECO111_RS07245, ECO111_RS08685, ECO111_RS00310, ECO111_RS07845, ECO111_RS17340

Subsystem: Pyrimidine synthesis